Naphthalene degradation in Corynebacterium pseudotuberculosis 1/06-A
Subsystem of Path2Models BMID000000142737, a genome-scale metabolic model of Corynebacterium pseudotuberculosis 1/06-A. It holds 2 reactions and 1 gene.
The model assigns no subsystems; reactions are grouped by the KEGG pathway of their KEGG reaction, so a group may be only a fragment of its pathway. Arrows are two-way because the pipeline did not curate directions.

- H(+) + NADH(2-) + 1-naphthaldehyde <=> (1-naphthyl)methanol + NAD(+) in the intracellular. 1-hydroxymethylnaphthalene:NAD+ oxidoreductase (EC 1.1.1.1), encoded by Cp106_1846.
- H(+) + NADH(2-) + 2-naphthaldehyde <=> (2-naphthyl)methanol + NAD(+) in the intracellular. (2-naphthyl)methanol:NAD+ oxidoreductase (EC 1.1.1.1, 1.1.1.90), encoded by Cp106_1846.